SRR9220777.asm1 (Gibbons-Lab/2021_microbiome_course_data): Nitrogen metabolism
Organism: an organism or community that the file does not name
7 reactions and 4 genes.
The model file names no subsystems; reactions are grouped by the subsystem or pathway that their identifiers have in BiGG, VMH, KEGG or MetaCyc, so a group may be only a fragment of its pathway.

reaction | equation | compartment | EC | gene rule | PMID
Allantoinase | Allantoin + H2O -> Allantoate + H+ | cytosol | 3.5.2.5 | k141_15_201 | -
Carboxylic acid dissociation | CO2 + H2O <-> Carbonic acid | cytosol | - | k141_20_21 | -
Nitrite Reductase (Ubiquinole-8, periplasm) | 2 H+ [periplasm] + Nitrite [periplasm] + 3 Ubiquinol-8 [cytosol] -> 2 H2O [periplasm] + Ammonium [periplasm] + 3 Ubiquinone-8 [cytosol] | several | - | - | -
Nitrite Reductase (Menaquinole-8, periplasm) | 2 H+ [periplasm] + 3 Menaquinol 8 [cytosol] + Nitrite [periplasm] -> 2 H2O [periplasm] + 3 Menaquinone 8 [cytosol] + Ammonium [periplasm] | several | - | - | -
Ureidoglycolate hydrolase | H2O + 2 H+ + (-)-Ureidoglycolate -> CO2 + Glyoxylate + 2 Ammonium | cytosol | 3.5.1.116, 3.5.3.19 | - | -
Glutamate dehydrogenase (NAD) | L-Glutamate + H2O + NAD+ <-> 2-Oxoglutarate + 2 H+ + NADH + Ammonia | cytosol | 1.4.1.2, 1.4.1.3, 1.4.1.4 | k141_20_16 | -
L-glutamate ferredoxin oxidoreductase | 2-Oxoglutarate + 2 Reduced ferredoxin + L-Glutamine + 2 H+ -> 2 Oxidized ferredoxin + 2 L-Glutamate | cytosol | 1.4.7.1 | k141_15_213 | -